495.31 (emmamglass/PATHGENN): Glycerophospholipid metabolism
Organism: Neisseria elongata
21 reactions and 20 genes.
The model file names no subsystems; reactions are grouped by the subsystem or pathway that their identifiers have in BiGG, VMH, KEGG or MetaCyc, so a group may be only a fragment of its pathway.
The model names genes by KEGG entries, such as lbl:LBL_1850. These are probably homologs, not this organism's own genes.

reaction | equation | compartment | EC | gene rule | PMID
rxn06090_c: Phsophatidyl-L-serine carboxy-lyase | H+ + ps_BS ⇌ Phosphatidylethanolamine + CO2 | cytosol | 4.1.1.65 | lbl:LBL_1850 or nel:NELON_01680 or lbj:LBJ_1632 | -
rxn06086_c: Phosphatidylethanolamine phosphatidohydrolase | H2O + Phosphatidylethanolamine ⇌ H+ + Aminoethanol + 1,2-diacyl-sn-glycerol 3-phosphate | cytosol | 3.1.4.4 | ppul:RO07_21795 or ccx:COCOR_07344 | -
rxn00539_c: Ethanolamine Ammonia-Lyase (Acetaldehyde-Forming) | Aminoethanol → NH3 + Acetaldehyde | cytosol | 4.3.1.7 | cpy:Cphy_2647 | -
rxn06043_c: CTP:phosphatidate cytidyltransferase | CTP + 1,2-diacyl-sn-glycerol 3-phosphate ⇌ PPi + CDP-diacylglycerol | cytosol | 2.7.7.41 | ppud:DW66_4891 or nel:NELON_09575 or nel:NELON_09650 | -
rxn06081_c: Cdp-Diacylglycerol:Phosphatidylglycerol 3-Phosphatidyltransferase | CDP-diacylglycerol + Phosphatidylglycerol ⇌ Cardiolipin + CMP + H+ | cytosol | 2.7.8.- | nel:NELON_02505 | -
rxn07267_c: cardiolipin synthase | 2 Phosphatidylglycerol ⇌ Glycerol + Cardiolipin | cytosol | 2.7.8.- | plv:ERIC2_c31390 or nsi:A6J88_12055 or nel:NELON_03660 or xph:XppCFBP6546_13635 | -
rxn06045_c: CDPdiacylglycerol:sn-glycerol-3-phosphate 3-phosphatidyltransferase | Glycerol-3-phosphate + CDP-diacylglycerol ⇌ Phosphatidylglycerophosphate + CMP + H+ | cytosol | 2.7.8.5 | eex:EZJ17_02255 | -
rxn06080_c: Phosphatidylglycerophosphate phosphohydrolase | H2O + Phosphatidylglycerophosphate ⇌ Phosphate + Phosphatidylglycerol | cytosol | 3.1.3.27 | nel:NELON_00660 | -
rxn05963_c: Phosphatidylcholine phosphatidohydrolase | Lecithin + H2O ⇌ Choline + H+ + 1,2-diacyl-sn-glycerol 3-phosphate | cytosol | 3.1.4.4 | ppul:RO07_21795 or ccx:COCOR_07344 | -
rxn06088_c: Phosphatidylethanolamine 2-acylhydrolase | H2O + Phosphatidylethanolamine ⇌ L-2-Lysophosphatidylethanolamine + Carboxylic acid + H+ | cytosol | 3.1.1.4 | nel:NELON_09860 | -
rxn02450_c: L-2-Lysophosphatidylethanolamine aldehydohydrolase | L-1-Lysophosphatidylethanolamine + H2O ⇌ Glycerophosphoethanolamine + Carboxylic acid + H+ | cytosol | 3.1.1.5 | aym:YM304_37040 | -
rxn06375_c: 1-Acyl-sn-glycero-3-phosphoethanolamine aldehydohydrolase | L-2-Lysophosphatidylethanolamine + H2O ⇌ Carboxylic acid + H+ + Glycerophosphoethanolamine | cytosol | 3.1.1.5 | aym:YM304_37040 | -
rxn15666_c: 2-Lysophosphatidylcholine Acylhydrolase | 2-Lysolecithin + H2O ⇌ Carboxylic acid + H+ + Glycerophosphocholine | cytosol | 3.1.1.5 | aym:YM304_37040 | -
rxn06562_c: Phosphatidylserine 1-acylhydrolase | H2O + ps_BS ⇌ 2-Acyl-sn-glycero-3-phosphoserine + Carboxylic acid + H+ | cytosol | 3.1.1.32 | nel:NELON_09860 | -
rxn06089_c: Phosphatidylethanolamine 1-acylhydrolase | H2O + Phosphatidylethanolamine ⇌ Carboxylic acid + H+ + L-1-Lysophosphatidylethanolamine | cytosol | 3.1.1.32 | nel:NELON_09860 | -
rxn15365_c: 2-Acyl-sn-glycero-3-phosphocholine acylhydrolase | 3-Lysolecithin + H2O ⇌ Glycerophosphocholine + H+ + Fatty acid | cytosol | 3.1.1.5 | aym:YM304_37040 | -
rxn15169_c: Phosphatidylcholine 2-acylhydrolase | H2O + Lecithin ⇌ H+ + 2-Lysolecithin + Fatty acid | cytosol | 3.1.1.4 | nel:NELON_09860 | -
rxn15170_c: Phosphatidylcholine 1-acylhydrolase | H2O + Lecithin ⇌ H+ + 3-Lysolecithin + Fatty acid | cytosol | 3.1.1.32 | nel:NELON_09860 | -
rxn00621_c: CTP:sn-glycerol-3-phosphate cytidylyltransferase | CTP + Glycerol-3-phosphate ⇌ CDPglycerol + PPi | cytosol | 2.7.7.39 | naq:D0T90_08400 | -
rxn37873_c: 1.1.1.8-RXN | NAD + Glycerol-3-phosphate ⇌ NADH + H+ + Glycerone-phosphate | cytosol | 1.1.1.8, 1.1.1.94 | nel:NELON_11365 | -
rxn31786_c: Glycerol-3-Phosphate Dehydrogenase (Nad(P)+)-(Nadp) | NADP + Glycerol-3-phosphate ⇌ NADPH + H+ + Glycerone-phosphate | cytosol | 1.1.1.94 | nel:NELON_11365 | -

Genes: lbl:LBL_1850, nel:NELON_01680, lbj:LBJ_1632, naq:D0T90_08400, plv:ERIC2_c31390, nsi:A6J88_12055, nel:NELON_03660, xph:XppCFBP6546_13635, nel:NELON_02505, ppud:DW66_4891, nel:NELON_09575, nel:NELON_09650, nel:NELON_11365, ppul:RO07_21795, ccx:COCOR_07344, eex:EZJ17_02255, aym:YM304_37040, nel:NELON_00660, cpy:Cphy_2647, nel:NELON_09860